Cardiolipin Biosynthesis CL(10:0/15:1(9Z)/22:0/25:1(9Z)) (PW005146)

Organism: Saccharomyces cerevisiae S288C
Source: YMDB

Reactions of these enzymes among the pathway's metabolites
1. PA(10:0/15:1(9Z)) + Hydrogen Ion + Cytidine triphosphate => Pyrophosphate + CDP-DG(10:0/15:1(9Z)); enzyme: Phosphatidate cytidylyltransferase (CDS1), Phosphatidate cytidylyltransferase, mitochondrial (TAM41)
2. CDP-DG(10:0/15:1(9Z)) + Glycerol 3-phosphate => PGP(16:0/16:0) + Hydrogen Ion + Cytidine monophosphate; enzyme: CDP-diacylglycerol--glycerol-3-phosphate 3-phosphatidyltransferase (PGS1)
3. PGP(16:0/16:0) + water => phosphate + PG(16:0/16:0); enzyme: Phosphatidylglycerophosphatase GEP4, mitochondrial (GEP4)
4. PG(16:0/16:0) + CDP-DG(22:0/25:1(9Z)) => Cytidine monophosphate + Hydrogen Ion + CL(10:0/15:1(9Z)/22:0/25:1(9Z)); enzyme: Cardiolipin synthase (CRD1)
5. CL(10:0/15:1(9Z)/22:0/25:1(9Z)) => 1-MLCL(0:0/16:0/16:0/16:0); enzyme: Cld1p (N1P9W4)
6. 2-MLCL(16:0/16:0/16:0/0:0) => CL(10:0/15:1(9Z)/22:0/25:1(9Z)); enzyme: Taz1p (N1NWI7)

Proteins
Probable 1-acyl-sn-glycerol-3-phosphate acyltransferase (SLC1, YDL052C, P33333); Glycerol-3-phosphate O-acyltransferase 1 (GPT1, YBL011W, P32784); Glycerol-3-phosphate O-acyltransferase 2 (GPT2, YKR067W, P36148); Lysophospholipid acyltransferase (ALE1, YOR175C, Q08548); CDP-diacylglycerol--glycerol-3-phosphate 3-phosphatidyltransferase (PGS1, YCL004W, P25578); Phosphatidate cytidylyltransferase (CDS1, YBR029C, P38221); Cardiolipin synthase (CRD1, YDL142C, Q07560); Lipase 5 (TGL5, YOR081C, Q12043); Lipase 4 (TGL4, YKR089C, P36165); Phosphatidylglycerophosphatase GEP4, mitochondrial (GEP4, YHR100C, P38812); Taz1p (N1NWI7); Cld1p (N1P9W4); Mitochondrial distribution and morphology protein 35 (MDM35, YKL053C-A, O60200); Mitochondrial distribution and morphology protein 10 (MDM10, YAL010C, P18409); Maintenance of mitochondrial morphology protein 1 (MMM1, YLL006W, P41800); Mitochondrial distribution and morphology protein 34 (MDM34, YGL219C, P53083); Phosphatidate cytidylyltransferase, mitochondrial (TAM41, YGR046W, P53230); Protein UPS1, mitochondrial (UPS1, YLR193C, Q05776); Lysophosphatidic acid:oleoyl-CoA acyltransferase 1 (LOA1, YPR139C, Q06508); Mitochondrial distribution and morphology protein 12 (MDM12, YOL009C, Q92328)

Metabolites
Coenzyme A; Glycerol 3-phosphate; Pyrophosphate; LPA(16:0/0:0); Cytidine triphosphate; Palmityl-CoA; Dihydroxyacetone phosphate; Cytidine monophosphate; NADPH; NADP; hexadec-2-enoyl-CoA; palmitoyl-CoA; hydron; water; phosphate; PA(16:0/16:1(9Z)); CL(10:0/15:1(9Z)/22:0/25:1(9Z)); 1-MLCL(0:0/16:0/16:0/16:0); 2-MLCL(16:0/16:0/16:0/0:0); CDP-DG(10:0/15:1(9Z)); CDP-DG(22:0/25:1(9Z)); PA(10:0/15:1(9Z)); PGP(16:0/16:0); PG(16:0/16:0); Glycerone phosphate